One subsystem of m9-EX_sbt__D_e10.0-EX_arg__L_e10.0Context_Model (extrevaro/e-merlin), a genome-scale metabolic model of Escherichia coli str. K-12 substr. MG1655: 3 reactions and 4 genes.
The model file names no subsystems; reactions are grouped by the subsystem or pathway that their identifiers have in BiGG, VMH, KEGG or MetaCyc, so a group may be only a fragment of its pathway.

1. Glutamine synthetase, EC 6.3.1.2
   ATP C10H12N5O13P3 + L-Glutamate + Ammonium → ADP C10H12N5O10P2 + L-Glutamine + H+ + Phosphate  (cytosol)
   Genes: puuA or glnA

2. Glutamate dehydrogenase (NADP), EC 1.4.1.13, 1.4.1.3, 1.4.1.4
   L-Glutamate + H2O + NADP+ ⇌ 2-Oxoglutarate + H+ + NADPH + Ammonium  (cytosol)
   Genes: gdhA

3. Glutaminase, EC 1.4.1.13, 1.4.7.1, 3.5.1.2
   L-Glutamine + H2O → L-Glutamate + Ammonium  (periplasm)
   Genes: ansB

Genes: puuA, glnA, gdhA, ansB

Subsystem: Glutamate metabolism